One subsystem of Lactobacillus rhamnosus strain Lrh25 (Tjmoutinho/Lactobacillus), a genome-scale metabolic model of Lacticaseibacillus rhamnosus: 111 reactions and 115 genes.
The model file names no subsystems; reactions are grouped by the subsystem or pathway that their identifiers have in BiGG, VMH, KEGG or MetaCyc, so a group may be only a fragment of its pathway.

- 2 H+ [cytosol] + H2 [cytosol] + Ubiquinone-8 [cytosol] -> 2 H+ [extracellular] + Ubiquinol-8 [cytosol]. hydrogenase (ubiquinone-8: 2 protons) (EC 1.18.99.1), encoded by 47715_._160_._peg_._720 or 47715_._160_._peg_._721 or 47715_._160_._peg_._998.
- H2O [cytosol] + ATP [cytosol] + L-methionine R-oxide [extracellular] -> ADP [cytosol] + Phosphate [cytosol] + H+ [cytosol] + L-methionine R-oxide [cytosol]. L-methionine R-oxide transport via ABC system, encoded by (47715_._160_._peg_._1211 or 47715_._160_._peg_._2506 or 47715_._160_._peg_._2563 or 47715_._160_._peg_._361) and 47715_._160_._peg_._2565.
- H2O [cytosol] + ATP [cytosol] + Pb [cytosol] -> ADP [cytosol] + Phosphate [cytosol] + H+ [cytosol] + Pb [extracellular]. Lead (Pb+2) ABC transporter, encoded by 47715_._160_._peg_._391 or 47715_._160_._peg_._681 or 47715_._160_._peg_._682.
- Glycine [extracellular] + H+ [extracellular] <-> Glycine [cytosol] + H+ [cytosol]. glycine transport in/out via proton symport (EC 2.A.3.1.-), encoded by 47715_._160_._peg_._1355.
- H2O [cytosol] + ATP [cytosol] + L-alanylglycine [extracellular] -> ADP [cytosol] + Phosphate [cytosol] + H+ [cytosol] + L-alanylglycine [cytosol]. oligopeptide-transporting ATPase (EC 3.6.3.23, 3.A.1.5.-), encoded by (47715_._160_._peg_._2630 or 47715_._160_._peg_._2663 or 47715_._160_._peg_._903) or (47715_._160_._peg_._2634 or 47715_._160_._peg_._2661 or 47715_._160_._peg_._901) or (47715_._160_._peg_._2631 or 47715_._160_._peg_._2632 or 47715_._160_._peg_._2664 or 47715_._160_._peg_._902) or (47715_._160_._peg_._155 or 47715_._160_._peg_._2044 or 47715_._160_._peg_._2660 or 47715_._160_._peg_._3054 or 47715_._160_._peg_._455 or 47715_._160_._peg_._899).
- H2O [cytosol] + ATP [cytosol] + ala-L-Thr-L [extracellular] -> ADP [cytosol] + Phosphate [cytosol] + H+ [cytosol] + ala-L-Thr-L [cytosol]. Dipeptide transport via ABC system (ala-thr) (EC 3.A.1.5.-), encoded by (47715_._160_._peg_._2630 or 47715_._160_._peg_._2663 or 47715_._160_._peg_._903) or (47715_._160_._peg_._2634 or 47715_._160_._peg_._2661 or 47715_._160_._peg_._901) or (47715_._160_._peg_._2631 or 47715_._160_._peg_._2632 or 47715_._160_._peg_._2664 or 47715_._160_._peg_._902) or (47715_._160_._peg_._155 or 47715_._160_._peg_._2044 or 47715_._160_._peg_._2660 or 47715_._160_._peg_._3054 or 47715_._160_._peg_._455 or 47715_._160_._peg_._899).
- H2O [cytosol] + ATP [cytosol] + ala-L-glu-L [extracellular] -> ADP [cytosol] + Phosphate [cytosol] + H+ [cytosol] + ala-L-glu-L [cytosol]. Dipeptide transport via ABC system (ala-glu) (EC 3.A.1.5.-), encoded by (47715_._160_._peg_._2630 or 47715_._160_._peg_._2663 or 47715_._160_._peg_._903) or (47715_._160_._peg_._2634 or 47715_._160_._peg_._2661 or 47715_._160_._peg_._901) or (47715_._160_._peg_._2631 or 47715_._160_._peg_._2632 or 47715_._160_._peg_._2664 or 47715_._160_._peg_._902) or (47715_._160_._peg_._155 or 47715_._160_._peg_._2044 or 47715_._160_._peg_._2660 or 47715_._160_._peg_._3054 or 47715_._160_._peg_._455 or 47715_._160_._peg_._899).
- Phosphoenolpyruvate [cytosol] + Salicin [extracellular] <-> Pyruvate [cytosol] + Salicin-6P [cytosol]. salicin transport via PEP:Pyr PTS, encoded by (47715_._160_._peg_._1744 or 47715_._160_._peg_._2478) and (47715_._160_._peg_._2721 or 47715_._160_._peg_._309 or 47715_._160_._peg_._989) and (47715_._160_._peg_._2721 or 47715_._160_._peg_._309 or 47715_._160_._peg_._989) and (47715_._160_._peg_._2721 or 47715_._160_._peg_._309 or 47715_._160_._peg_._989).
- Phosphoenolpyruvate [cytosol] + GLUM [extracellular] <-> Pyruvate [cytosol] + D-Glucosamine phosphate [cytosol]. D-glucosamine transport via PEP:Pyr PTS, encoded by 47715_._160_._peg_._1744 or 47715_._160_._peg_._2478.
- Phosphoenolpyruvate [cytosol] + D-Fructose [extracellular] <-> Pyruvate [cytosol] + D-fructose-1-phosphate [cytosol]. D-fructose transport via PEP:Pyr PTS, encoded by (47715_._160_._peg_._1744 or 47715_._160_._peg_._2478) and (47715_._160_._peg_._2153 or 47715_._160_._peg_._325) and (47715_._160_._peg_._2153 or 47715_._160_._peg_._325) and 47715_._160_._peg_._2153.
- Phosphoenolpyruvate [cytosol] + D-Mannitol [extracellular] <-> Pyruvate [cytosol] + D-mannitol-1-phosphate [cytosol]. mannitol transport via PEP:Pyr PTS, encoded by (47715_._160_._peg_._1744 or 47715_._160_._peg_._2478) and 47715_._160_._peg_._1443 and 47715_._160_._peg_._1445 and 47715_._160_._peg_._1445.
- Phosphoenolpyruvate [cytosol] + Maltose [extracellular] <-> Pyruvate [cytosol] + maltose-6-phosphate [cytosol]. maltose transport via PEP:Pyr PTS, encoded by (47715_._160_._peg_._1744 or 47715_._160_._peg_._2478) and (47715_._160_._peg_._320 or 47715_._160_._peg_._64) and (47715_._160_._peg_._320 or 47715_._160_._peg_._64).
- Phosphoenolpyruvate [cytosol] + Sucrose [extracellular] <-> Pyruvate [cytosol] + 6-Phosphosucrose [cytosol]. sucrose transport via PEP:Pyr PTS, encoded by (47715_._160_._peg_._1744 or 47715_._160_._peg_._2478) and 47715_._160_._peg_._863 and 47715_._160_._peg_._863.
- Phosphoenolpyruvate [cytosol] + Dulcose [extracellular] <-> Pyruvate [cytosol] + Galactitol 1-phosphate [cytosol]. Galactitol transport via PEP:Pyr PTS, encoded by (47715_._160_._peg_._1744 or 47715_._160_._peg_._2478) and (47715_._160_._peg_._23 or 47715_._160_._peg_._264).
- Phosphoenolpyruvate [cytosol] + N-Acetyl-D-glucosamine [extracellular] <-> Pyruvate [cytosol] + N-Acetyl-D-glucosamine 6-phosphate [cytosol]. N-Acetyl-D-glucosamine transport via PEP:Pyr PTS, encoded by 47715_._160_._peg_._1744 or 47715_._160_._peg_._2478.
- Phosphoenolpyruvate [cytosol] + Ursin [extracellular] <-> Pyruvate [cytosol] + Arbutin-6P [cytosol]. arbutin transport via PEP:Pyr PTS, encoded by (47715_._160_._peg_._1744 or 47715_._160_._peg_._2478) and (47715_._160_._peg_._2721 or 47715_._160_._peg_._309 or 47715_._160_._peg_._989) and (47715_._160_._peg_._2721 or 47715_._160_._peg_._309 or 47715_._160_._peg_._989) and (47715_._160_._peg_._2721 or 47715_._160_._peg_._309 or 47715_._160_._peg_._989).
- Phosphoenolpyruvate [cytosol] + LACT [extracellular] <-> Pyruvate [cytosol] + Lactose-6-phosphate [cytosol]. Lactose transport via PEP:Pyr PTS, encoded by (47715_._160_._peg_._1755 or 47715_._160_._peg_._2013 or 47715_._160_._peg_._3048) or (47715_._160_._peg_._1753 or 47715_._160_._peg_._2011 or 47715_._160_._peg_._3046) or (47715_._160_._peg_._1755 or 47715_._160_._peg_._2013 or 47715_._160_._peg_._3048).
- Phosphoenolpyruvate [cytosol] + Sorbitol [extracellular] <-> Pyruvate [cytosol] + Sorbitol 6-phosphate [cytosol]. D-sorbitol transport via PEP:Pyr PTS, encoded by (47715_._160_._peg_._1744 or 47715_._160_._peg_._2478) and 47715_._160_._peg_._81 and 47715_._160_._peg_._83.
- Phosphoenolpyruvate [cytosol] + D-Mannose [extracellular] <-> Pyruvate [cytosol] + D-mannose-6-phosphate [cytosol]. D-mannose transport via PEP:Pyr PTS, encoded by 47715_._160_._peg_._191 or ((47715_._160_._peg_._1744 or 47715_._160_._peg_._2478) and (47715_._160_._peg_._193 or 47715_._160_._peg_._353) and 47715_._160_._peg_._192 and 47715_._160_._peg_._193).
- D-Glucose [extracellular] + Phosphoenolpyruvate [cytosol] <-> Pyruvate [cytosol] + D-glucose-6-phosphate [cytosol]. D-glucose transport via PEP:Pyr PTS, encoded by (47715_._160_._peg_._1744 or 47715_._160_._peg_._2478) or ((47715_._160_._peg_._320 or 47715_._160_._peg_._64) and (47715_._160_._peg_._320 or 47715_._160_._peg_._64)).
- Phosphoenolpyruvate [cytosol] + TRHL [extracellular] <-> Pyruvate [cytosol] + Trehalose 6-phosphate [cytosol]. trehalose transport via PEP:Pyr PTS, encoded by (47715_._160_._peg_._1744 or 47715_._160_._peg_._2478) and 47715_._160_._peg_._1051 and 47715_._160_._peg_._1051.
- Phosphoenolpyruvate [cytosol] + CELB [extracellular] <-> Pyruvate [cytosol] + cellobiose 6-phoshate [cytosol]. cellobiose transport via PEP:Pyr PTS, encoded by ((47715_._160_._peg_._177 or 47715_._160_._peg_._418 or 47715_._160_._peg_._886) and (47715_._160_._peg_._180 or 47715_._160_._peg_._416 or 47715_._160_._peg_._890)) or (47715_._160_._peg_._1041 or 47715_._160_._peg_._179 or 47715_._160_._peg_._415).
- H2O [cytosol] + ATP [cytosol] + Cd2+ [cytosol] -> ADP [cytosol] + Phosphate [cytosol] + H+ [cytosol] + Cd2+ [extracellular]. Cadmium-translocating P-type ATPase (EC 3.6.3.3, 3.6.3.46, 3.A.3.-.-), encoded by 47715_._160_._peg_._391 or 47715_._160_._peg_._681 or 47715_._160_._peg_._682.
- H2O [cytosol] + ATP [cytosol] + Glycerol-3-phosphate [extracellular] -> ADP [cytosol] + Phosphate [cytosol] + H+ [cytosol] + Glycerol-3-phosphate [cytosol]. ATP phosphohydrolase (glycerol-3-phosphate-importing) (EC 3.6.3.20, 7.6.2.j), encoded by 47715_._160_._peg_._124 or 47715_._160_._peg_._122 or 47715_._160_._peg_._123.
- H2O [cytosol] -> H2O [extracellular]. H2Ot5, no gene assigned.
- H2O [cytosol] + ATP [cytosol] + Cys-Gly [extracellular] -> ADP [cytosol] + Phosphate [cytosol] + H+ [cytosol] + Cys-Gly [cytosol]. oligopeptide-transporting ATPase (EC 3.6.3.23, 3.A.1.5.-), encoded by (47715_._160_._peg_._2630 or 47715_._160_._peg_._2663 or 47715_._160_._peg_._903) or (47715_._160_._peg_._2634 or 47715_._160_._peg_._2661 or 47715_._160_._peg_._901) or (47715_._160_._peg_._2631 or 47715_._160_._peg_._2632 or 47715_._160_._peg_._2664 or 47715_._160_._peg_._902) or (47715_._160_._peg_._155 or 47715_._160_._peg_._2044 or 47715_._160_._peg_._2660 or 47715_._160_._peg_._3054 or 47715_._160_._peg_._455 or 47715_._160_._peg_._899).
- H+ [extracellular] + GLCN [extracellular] <-> H+ [cytosol] + GLCN [cytosol]. D-gluconate transport via proton symport, reversible, encoded by 47715_._160_._peg_._528.
- NH3 [extracellular] <-> NH3 [cytosol]. Ammonia transport via diffusion, encoded by 47715_._160_._peg_._2196.
- H2O [cytosol] + ATP [cytosol] + hexanesulfonate [extracellular] -> ADP [cytosol] + Phosphate [cytosol] + H+ [cytosol] + hexanesulfonate [cytosol]. hexanesulfonate transport via ABC system, encoded by 47715_._160_._peg_._2090.
- H2O [cytosol] + ATP [cytosol] + Fe2+ [extracellular] -> ADP [cytosol] + Phosphate [cytosol] + H+ [cytosol] + Fe2+ [cytosol]. iron (II) transport via ABC system, encoded by 47715_._160_._peg_._2991 or 47715_._160_._peg_._2992 or 47715_._160_._peg_._2993.
- H2O [cytosol] + ATP [cytosol] + Gly-Met [extracellular] -> ADP [cytosol] + Phosphate [cytosol] + H+ [cytosol] + Gly-Met [cytosol]. oligopeptide-transporting ATPase (EC 3.6.3.23, 3.A.1.5.-), encoded by (47715_._160_._peg_._2630 or 47715_._160_._peg_._2663 or 47715_._160_._peg_._903) or (47715_._160_._peg_._2634 or 47715_._160_._peg_._2661 or 47715_._160_._peg_._901) or (47715_._160_._peg_._2631 or 47715_._160_._peg_._2632 or 47715_._160_._peg_._2664 or 47715_._160_._peg_._902) or (47715_._160_._peg_._155 or 47715_._160_._peg_._2044 or 47715_._160_._peg_._2660 or 47715_._160_._peg_._3054 or 47715_._160_._peg_._455 or 47715_._160_._peg_._899).
- H2O [cytosol] + ATP [cytosol] + Phosphate [extracellular] <-> ADP [cytosol] + 2 Phosphate [cytosol] + H+ [cytosol]. phosphate-transporting ATPase (EC 3.6.3.27, 3.A.1.7.-, 7.3.2.1), encoded by (47715_._160_._peg_._1290 or 47715_._160_._peg_._2354) and (47715_._160_._peg_._1293 or 47715_._160_._peg_._1294) and 47715_._160_._peg_._1291 and 47715_._160_._peg_._1292.
- H2O [cytosol] + ATP [cytosol] + L-Methionine [extracellular] -> ADP [cytosol] + Phosphate [cytosol] + L-Methionine [cytosol] + H+ [cytosol]. nonpolar-amino-acid-transporting ATPase (EC 3.6.3.22), encoded by (47715_._160_._peg_._1211 or 47715_._160_._peg_._2506 or 47715_._160_._peg_._2563 or 47715_._160_._peg_._361) and 47715_._160_._peg_._2565.
- 0.5 O2 [cytosol] + 2.5 H+ [cytosol] + Ubiquinol-8 [cytosol] -> H2O [cytosol] + 2.5 H+ [extracellular] + Ubiquinone-8 [cytosol]. cytochrome oxidase bo3 (ubiquinol-8: 2.5 protons), encoded by (47715_._160_._peg_._720 or 47715_._160_._peg_._721 or 47715_._160_._peg_._997) and (47715_._160_._peg_._720 or 47715_._160_._peg_._721 or 47715_._160_._peg_._998).
- H2O [cytosol] + ATP [cytosol] + Choline sulfate [extracellular] -> ADP [cytosol] + Phosphate [cytosol] + H+ [cytosol] + Choline sulfate [cytosol]. Choline ABC transport, encoded by 47715_._160_._peg_._779.
- H2O [cytosol] + ATP [cytosol] + Zn2+ [extracellular] -> ADP [cytosol] + Phosphate [cytosol] + Zn2+ [cytosol] + H+ [cytosol]. zinc transport via ABC system (EC 3.A.1.15.-, 7.2.2.s), encoded by 47715_._160_._peg_._530.
- H2O [cytosol] + ATP [cytosol] + Choline [extracellular] -> ADP [cytosol] + Phosphate [cytosol] + H+ [cytosol] + Choline [cytosol]. choline transport via ABC system, encoded by 47715_._160_._peg_._779.
- H2O [cytosol] + ATP [cytosol] + ala-L-asp-L [extracellular] -> ADP [cytosol] + Phosphate [cytosol] + H+ [cytosol] + ala-L-asp-L [cytosol]. oligopeptide-transporting ATPase (EC 3.6.3.23, 3.A.1.5.-), encoded by (47715_._160_._peg_._2630 or 47715_._160_._peg_._2663 or 47715_._160_._peg_._903) or (47715_._160_._peg_._2634 or 47715_._160_._peg_._2661 or 47715_._160_._peg_._901) or (47715_._160_._peg_._2631 or 47715_._160_._peg_._2632 or 47715_._160_._peg_._2664 or 47715_._160_._peg_._902) or (47715_._160_._peg_._155 or 47715_._160_._peg_._2044 or 47715_._160_._peg_._2660 or 47715_._160_._peg_._3054 or 47715_._160_._peg_._455 or 47715_._160_._peg_._899).
- H+ [extracellular] + Melibiose [extracellular] <-> H+ [cytosol] + Melibiose [cytosol]. melibiose transport in via symport, encoded by 47715_._160_._peg_._2678.
- H2O [cytosol] + ATP [cytosol] + ethanesulfonate [extracellular] -> ADP [cytosol] + Phosphate [cytosol] + H+ [cytosol] + ethanesulfonate [cytosol]. ethanesulfonate transport via ABC system, encoded by 47715_._160_._peg_._2090.
- H2O [cytosol] + ATP [cytosol] + Taurine [extracellular] -> ADP [cytosol] + Phosphate [cytosol] + H+ [cytosol] + Taurine [cytosol]. ATP phosphohydrolase (taurine-importing) (EC 3.6.3.36, 3.A.1.17.-), encoded by 47715_._160_._peg_._2090.
- H2O [cytosol] + ATP [cytosol] + Gly-Phe [extracellular] -> ADP [cytosol] + Phosphate [cytosol] + H+ [cytosol] + Gly-Phe [cytosol]. Gly-Phe ABC transporters (EC 3.A.1.5.-), encoded by (47715_._160_._peg_._2630 or 47715_._160_._peg_._2663 or 47715_._160_._peg_._903) or (47715_._160_._peg_._2634 or 47715_._160_._peg_._2661 or 47715_._160_._peg_._901) or (47715_._160_._peg_._2631 or 47715_._160_._peg_._2632 or 47715_._160_._peg_._2664 or 47715_._160_._peg_._902) or (47715_._160_._peg_._155 or 47715_._160_._peg_._2044 or 47715_._160_._peg_._2660 or 47715_._160_._peg_._3054 or 47715_._160_._peg_._455 or 47715_._160_._peg_._899).
- H+ [extracellular] + D-Serine [extracellular] <-> H+ [cytosol] + D-Serine [cytosol]. D-serine transport via proton symport (EC 2.A.3.1.-), encoded by 47715_._160_._peg_._1355.
- L-Serine [extracellular] + H+ [extracellular] <-> L-Serine [cytosol] + H+ [cytosol]. SERt2 (EC 2.A.42.-.-), encoded by 47715_._160_._peg_._1355.
- H+ [extracellular] + Xylose [extracellular] <-> H+ [cytosol] + Xylose [cytosol]. D-xylose transport in via proton symport, encoded by 47715_._160_._peg_._1087 or 47715_._160_._peg_._1088.
- H2O [cytosol] + ATP [cytosol] + D-Methionine [extracellular] -> ADP [cytosol] + Phosphate [cytosol] + H+ [cytosol] + D-Methionine [cytosol]. D-methionine transport via ABC system (EC 7.4.2.j), encoded by (47715_._160_._peg_._1211 or 47715_._160_._peg_._2506 or 47715_._160_._peg_._2563 or 47715_._160_._peg_._361) and 47715_._160_._peg_._2565.
- H2O [cytosol] + ATP [cytosol] + Butyro-betaine [extracellular] -> ADP [cytosol] + Phosphate [cytosol] + H+ [cytosol] + Butyro-betaine [cytosol]. Butyro-betaine ABC transport, encoded by (47715_._160_._peg_._1542 or 47715_._160_._peg_._953) and (47715_._160_._peg_._1543 or 47715_._160_._peg_._951) and (47715_._160_._peg_._1543 or 47715_._160_._peg_._952).
- H2O [cytosol] + ATP [cytosol] + Gly-Cys [extracellular] -> ADP [cytosol] + Phosphate [cytosol] + H+ [cytosol] + Gly-Cys [cytosol]. Gly-Cys ABC transporters (EC 3.A.1.5.-), encoded by (47715_._160_._peg_._2630 or 47715_._160_._peg_._2663 or 47715_._160_._peg_._903) or (47715_._160_._peg_._2634 or 47715_._160_._peg_._2661 or 47715_._160_._peg_._901) or (47715_._160_._peg_._2631 or 47715_._160_._peg_._2632 or 47715_._160_._peg_._2664 or 47715_._160_._peg_._902) or (47715_._160_._peg_._155 or 47715_._160_._peg_._2044 or 47715_._160_._peg_._2660 or 47715_._160_._peg_._3054 or 47715_._160_._peg_._455 or 47715_._160_._peg_._899).
- H+ [extracellular] + XAN [extracellular] <-> H+ [cytosol] + XAN [cytosol]. Xanthine ion-coupled transport (EC 2.A.40.-.-), encoded by 47715_._160_._peg_._1142.
- H2O [cytosol] + ATP [cytosol] + Gly-Gln [extracellular] -> ADP [cytosol] + Phosphate [cytosol] + H+ [cytosol] + Gly-Gln [cytosol]. oligopeptide-transporting ATPase (EC 3.6.3.23, 3.A.1.5.-), encoded by (47715_._160_._peg_._2630 or 47715_._160_._peg_._2663 or 47715_._160_._peg_._903) or (47715_._160_._peg_._2634 or 47715_._160_._peg_._2661 or 47715_._160_._peg_._901) or (47715_._160_._peg_._2631 or 47715_._160_._peg_._2632 or 47715_._160_._peg_._2664 or 47715_._160_._peg_._902) or (47715_._160_._peg_._155 or 47715_._160_._peg_._2044 or 47715_._160_._peg_._2660 or 47715_._160_._peg_._3054 or 47715_._160_._peg_._455 or 47715_._160_._peg_._899).
- H+ [extracellular] + Riboflavin [extracellular] <-> H+ [cytosol] + Riboflavin [cytosol]. riboflavin transport in via proton symport, encoded by 47715_._160_._peg_._2415.
- H2O [cytosol] + ATP [cytosol] + Amylotriose [extracellular] -> ADP [cytosol] + Phosphate [cytosol] + H+ [cytosol] + Amylotriose [cytosol]. ATP phosphohydrolase (disaccharide-importing) (EC 3.6.3.18), encoded by 47715_._160_._peg_._1396.
- H+ [extracellular] + D-Alanine [extracellular] <-> H+ [cytosol] + D-Alanine [cytosol]. D-alanine transport via proton symport (EC 2.A.3.1.-), encoded by 47715_._160_._peg_._1355 or 47715_._160_._peg_._1355.
- H2O [cytosol] + ATP [cytosol] + Thyminose [extracellular] -> ADP [cytosol] + Phosphate [cytosol] + H+ [cytosol] + Thyminose [cytosol]. monosaccharide-transporting ATPase (EC 3.6.3.17), encoded by 47715_._160_._peg_._225 and 47715_._160_._peg_._226 and 47715_._160_._peg_._227.
- H2O [cytosol] + ATP [cytosol] + Maltose [extracellular] -> ADP [cytosol] + Phosphate [cytosol] + H+ [cytosol] + Maltose [cytosol]. Maltose-ABC transport (EC 3.6.3.18, 3.6.3.19, 3.A.1.1.-), encoded by 47715_._160_._peg_._1396.
- H2O [cytosol] + ATP [cytosol] + Isethionate [extracellular] -> ADP [cytosol] + Phosphate [cytosol] + H+ [cytosol] + Isethionate [cytosol]. Isethionate transport via ABC system, encoded by 47715_._160_._peg_._2090.
- H2O [cytosol] + ATP [cytosol] + butanesulfonate [extracellular] -> ADP [cytosol] + Phosphate [cytosol] + H+ [cytosol] + butanesulfonate [cytosol]. butanesulfonate transport via ABC system, encoded by 47715_._160_._peg_._2090.
- L-Lysine [extracellular] + H+ [extracellular] <-> L-Lysine [cytosol] + H+ [cytosol]. L-lysine reversible transport via proton symport, encoded by 47715_._160_._peg_._2854.
- H2O [cytosol] + ATP [cytosol] + BET [extracellular] -> ADP [cytosol] + Phosphate [cytosol] + H+ [cytosol] + BET [cytosol]. Glycine betaine transport via ABC system (EC 3.A.1.12.-), encoded by ((47715_._160_._peg_._1542 or 47715_._160_._peg_._953) and (47715_._160_._peg_._1543 or 47715_._160_._peg_._951) and (47715_._160_._peg_._1543 or 47715_._160_._peg_._952)) or (47715_._160_._peg_._1542 or 47715_._160_._peg_._953).
- H2O [cytosol] + ATP [cytosol] + Gly-Tyr [extracellular] -> ADP [cytosol] + Phosphate [cytosol] + H+ [cytosol] + Gly-Tyr [cytosol]. Gly-Try ABC transporters (EC 3.A.1.5.-), encoded by (47715_._160_._peg_._2630 or 47715_._160_._peg_._2663 or 47715_._160_._peg_._903) or (47715_._160_._peg_._2634 or 47715_._160_._peg_._2661 or 47715_._160_._peg_._901) or (47715_._160_._peg_._2631 or 47715_._160_._peg_._2632 or 47715_._160_._peg_._2664 or 47715_._160_._peg_._902) or (47715_._160_._peg_._155 or 47715_._160_._peg_._2044 or 47715_._160_._peg_._2660 or 47715_._160_._peg_._3054 or 47715_._160_._peg_._455 or 47715_._160_._peg_._899).
- H2O [cytosol] + ATP [cytosol] + fe3 [extracellular] -> ADP [cytosol] + Phosphate [cytosol] + H+ [cytosol] + fe3 [cytosol]. ATP phosphohydrolase (ferric-ion-transporting) (EC 3.6.3.30, 7.2.2.e), no gene assigned.
- H+ [cytosol] + Na+ [extracellular] <-> H+ [extracellular] + Na+ [cytosol]. Proton sodium antiport, encoded by (47715_._160_._peg_._1928 or 47715_._160_._peg_._1929) or 47715_._160_._peg_._2185 or 47715_._160_._peg_._2185.
- Mn2+ [extracellular] + H+ [extracellular] -> Mn2+ [cytosol] + H+ [cytosol]. manganese transport in via proton symport (EC 2.A.55.-.-), encoded by 47715_._160_._peg_._1233 or 47715_._160_._peg_._2061.
- Co2+ [cytosol] <-> Co2+ [extracellular]. cobalt transport in/out via permease (no H+), encoded by 47715_._160_._peg_._1684 or 47715_._160_._peg_._2379.
- H2O [cytosol] + ATP [cytosol] + ARSENOBETAINE [extracellular] -> ADP [cytosol] + Phosphate [cytosol] + H+ [cytosol] + ARSENOBETAINE [cytosol]. arsenobetaine transport in via ABC system, encoded by (47715_._160_._peg_._1542 or 47715_._160_._peg_._953) and (47715_._160_._peg_._1543 or 47715_._160_._peg_._951) and (47715_._160_._peg_._1543 or 47715_._160_._peg_._952).
- H2O [cytosol] + ATP [cytosol] + L-Methionine S-oxide [extracellular] -> ADP [cytosol] + Phosphate [cytosol] + H+ [cytosol] + L-Methionine S-oxide [cytosol]. L-methionine S-oxide transport via ABC system, encoded by (47715_._160_._peg_._1211 or 47715_._160_._peg_._2506 or 47715_._160_._peg_._2563 or 47715_._160_._peg_._361) and 47715_._160_._peg_._2565.
- H2O [cytosol] + ATP [cytosol] + Hg2+ [cytosol] -> ADP [cytosol] + Phosphate [cytosol] + H+ [cytosol] + Hg2+ [extracellular]. Mercury (Hg+2) ABC transporter, encoded by 47715_._160_._peg_._391 or 47715_._160_._peg_._681 or 47715_._160_._peg_._682.
- H2O [cytosol] + ATP [cytosol] + Ala-Leu [extracellular] -> ADP [cytosol] + Phosphate [cytosol] + H+ [cytosol] + Ala-Leu [cytosol]. oligopeptide-transporting ATPase (EC 3.6.3.23, 3.A.1.5.-), encoded by (47715_._160_._peg_._2630 or 47715_._160_._peg_._2663 or 47715_._160_._peg_._903) or (47715_._160_._peg_._2634 or 47715_._160_._peg_._2661 or 47715_._160_._peg_._901) or (47715_._160_._peg_._2631 or 47715_._160_._peg_._2632 or 47715_._160_._peg_._2664 or 47715_._160_._peg_._902) or (47715_._160_._peg_._155 or 47715_._160_._peg_._2044 or 47715_._160_._peg_._2660 or 47715_._160_._peg_._3054 or 47715_._160_._peg_._455 or 47715_._160_._peg_._899).
- H2O [cytosol] + ATP [cytosol] + L-Cysteate [extracellular] -> ADP [cytosol] + Phosphate [cytosol] + H+ [cytosol] + L-Cysteate [cytosol]. cysteate transport via ABC system, encoded by 47715_._160_._peg_._2090.
- H2O [cytosol] + ATP [cytosol] + gly-asp-L [extracellular] -> ADP [cytosol] + Phosphate [cytosol] + H+ [cytosol] + gly-asp-L [cytosol]. oligopeptide-transporting ATPase (EC 3.6.3.23), encoded by (47715_._160_._peg_._2630 or 47715_._160_._peg_._2663 or 47715_._160_._peg_._903) or (47715_._160_._peg_._2634 or 47715_._160_._peg_._2661 or 47715_._160_._peg_._901) or (47715_._160_._peg_._2631 or 47715_._160_._peg_._2632 or 47715_._160_._peg_._2664 or 47715_._160_._peg_._902) or (47715_._160_._peg_._155 or 47715_._160_._peg_._2044 or 47715_._160_._peg_._2660 or 47715_._160_._peg_._3054 or 47715_._160_._peg_._455 or 47715_._160_._peg_._899).
- H2O [cytosol] + ATP [cytosol] + MOPS [extracellular] -> ADP [cytosol] + Phosphate [cytosol] + H+ [cytosol] + MOPS [cytosol]. MOPS transport via ABC system, encoded by 47715_._160_._peg_._2090.
- 0.5 O2 [cytosol] + 2 H+ [cytosol] + Menaquinol 8 [cytosol] -> H2O [cytosol] + 2 H+ [extracellular] + Menaquinone 8 [cytosol]. cytochrome oxidase bd (menaquinol-8: 2 protons), encoded by (47715_._160_._peg_._720 or 47715_._160_._peg_._721 or 47715_._160_._peg_._998) or (47715_._160_._peg_._720 or 47715_._160_._peg_._721 or 47715_._160_._peg_._997).
- H2O [cytosol] + ATP [cytosol] + crotonobetaine [extracellular] -> ADP [cytosol] + Phosphate [cytosol] + H+ [cytosol] + crotonobetaine [cytosol]. Crotono-betaine ABC transport, encoded by (47715_._160_._peg_._1542 or 47715_._160_._peg_._953) and (47715_._160_._peg_._1543 or 47715_._160_._peg_._951) and (47715_._160_._peg_._1543 or 47715_._160_._peg_._952).
- H2O [cytosol] + ATP [cytosol] + Sulfoacetate [extracellular] -> ADP [cytosol] + Phosphate [cytosol] + H+ [cytosol] + Sulfoacetate [cytosol]. sulfoacetate transport via ABC system, encoded by 47715_._160_._peg_._2090.
- H2O [cytosol] + ATP [cytosol] + gly-pro-L [extracellular] -> ADP [cytosol] + Phosphate [cytosol] + H+ [cytosol] + gly-pro-L [cytosol]. Dipeptide transport via ABC system (gly-pro-L) (EC 3.A.1.5.-), encoded by (47715_._160_._peg_._2630 or 47715_._160_._peg_._2663 or 47715_._160_._peg_._903) or (47715_._160_._peg_._2634 or 47715_._160_._peg_._2661 or 47715_._160_._peg_._901) or (47715_._160_._peg_._2631 or 47715_._160_._peg_._2632 or 47715_._160_._peg_._2664 or 47715_._160_._peg_._902) or (47715_._160_._peg_._155 or 47715_._160_._peg_._2044 or 47715_._160_._peg_._2660 or 47715_._160_._peg_._3054 or 47715_._160_._peg_._455 or 47715_._160_._peg_._899).
- H2O [cytosol] + ATP [cytosol] + Maltohexaose [extracellular] -> ADP [cytosol] + Phosphate [cytosol] + H+ [cytosol] + Maltohexaose [cytosol]. maltohexaose transport via ABC system, encoded by 47715_._160_._peg_._1396.
- H2O [cytosol] + ATP [cytosol] + Gly-Leu [extracellular] -> ADP [cytosol] + Phosphate [cytosol] + H+ [cytosol] + Gly-Leu [cytosol]. Gly-Leu ABC transporters (EC 3.A.1.5.-), encoded by (47715_._160_._peg_._2630 or 47715_._160_._peg_._2663 or 47715_._160_._peg_._903) or (47715_._160_._peg_._2634 or 47715_._160_._peg_._2661 or 47715_._160_._peg_._901) or (47715_._160_._peg_._2631 or 47715_._160_._peg_._2632 or 47715_._160_._peg_._2664 or 47715_._160_._peg_._902) or (47715_._160_._peg_._155 or 47715_._160_._peg_._2044 or 47715_._160_._peg_._2660 or 47715_._160_._peg_._3054 or 47715_._160_._peg_._455 or 47715_._160_._peg_._899).
- H2O [cytosol] + ATP [cytosol] + Mn2+ [extracellular] -> ADP [cytosol] + Phosphate [cytosol] + Mn2+ [cytosol] + H+ [cytosol]. ABC-type manganese permease complex (EC 3.6.3.35, 3.A.1.15.-, 7.2.2.c), encoded by 47715_._160_._peg_._2070 and 47715_._160_._peg_._2071 and 47715_._160_._peg_._2072.
- O2 [extracellular] <-> O2 [cytosol]. O2 transport via diffusion, no gene assigned.
- H2O [cytosol] + ATP [cytosol] + gly-glu-L [extracellular] -> ADP [cytosol] + Phosphate [cytosol] + H+ [cytosol] + gly-glu-L [cytosol]. Dipeptide transport via ABC system (gly-glu), encoded by (47715_._160_._peg_._2630 or 47715_._160_._peg_._2663 or 47715_._160_._peg_._903) or (47715_._160_._peg_._2634 or 47715_._160_._peg_._2661 or 47715_._160_._peg_._901) or (47715_._160_._peg_._2631 or 47715_._160_._peg_._2632 or 47715_._160_._peg_._2664 or 47715_._160_._peg_._902) or (47715_._160_._peg_._155 or 47715_._160_._peg_._2044 or 47715_._160_._peg_._2660 or 47715_._160_._peg_._3054 or 47715_._160_._peg_._455 or 47715_._160_._peg_._899).
- H2O [cytosol] + ATP [cytosol] + methanesulfonate [extracellular] -> ADP [cytosol] + Phosphate [cytosol] + H+ [cytosol] + methanesulfonate [cytosol]. methanesulfonate transport via ABC system, encoded by 47715_._160_._peg_._2090.
- H2O [cytosol] + ATP [cytosol] + Ala-Gln [extracellular] -> ADP [cytosol] + Phosphate [cytosol] + H+ [cytosol] + Ala-Gln [cytosol]. oligopeptide-transporting ATPase (EC 3.6.3.23, 3.A.1.5.-), encoded by (47715_._160_._peg_._2630 or 47715_._160_._peg_._2663 or 47715_._160_._peg_._903) or (47715_._160_._peg_._2634 or 47715_._160_._peg_._2661 or 47715_._160_._peg_._901) or (47715_._160_._peg_._2631 or 47715_._160_._peg_._2632 or 47715_._160_._peg_._2664 or 47715_._160_._peg_._902) or (47715_._160_._peg_._155 or 47715_._160_._peg_._2044 or 47715_._160_._peg_._2660 or 47715_._160_._peg_._3054 or 47715_._160_._peg_._455 or 47715_._160_._peg_._899).
- H+ [extracellular] + Uracil [extracellular] <-> H+ [cytosol] + Uracil [cytosol]. Uracil permease (EC 2.A.40.-.-), encoded by 47715_._160_._peg_._2833.
- H2O [cytosol] + ATP [cytosol] + L-Glutamine [extracellular] -> ADP [cytosol] + Phosphate [cytosol] + L-Glutamine [cytosol] + H+ [cytosol]. ATP phosphohydrolase (polar-amino-acid-importing) (EC 3.6.3.21, 7.4.2.1), encoded by 47715_._160_._peg_._1267 or 47715_._160_._peg_._1415.
- H2O [cytosol] + ATP [cytosol] + met-L-ala-L [extracellular] -> ADP [cytosol] + Phosphate [cytosol] + H+ [cytosol] + met-L-ala-L [cytosol]. Dipeptide transport via ABC system (met-ala) (EC 3.A.1.5.-), encoded by (47715_._160_._peg_._2630 or 47715_._160_._peg_._2663 or 47715_._160_._peg_._903) or (47715_._160_._peg_._2634 or 47715_._160_._peg_._2661 or 47715_._160_._peg_._901) or (47715_._160_._peg_._2631 or 47715_._160_._peg_._2632 or 47715_._160_._peg_._2664 or 47715_._160_._peg_._902) or (47715_._160_._peg_._155 or 47715_._160_._peg_._2044 or 47715_._160_._peg_._2660 or 47715_._160_._peg_._3054 or 47715_._160_._peg_._455 or 47715_._160_._peg_._899).
- H2O [cytosol] + ATP [cytosol] + gly-asn-L [extracellular] -> ADP [cytosol] + Phosphate [cytosol] + H+ [cytosol] + gly-asn-L [cytosol]. Dipeptide transport via ABC system (gly-asn) (EC 3.A.1.5.-), encoded by (47715_._160_._peg_._2630 or 47715_._160_._peg_._2663 or 47715_._160_._peg_._903) or (47715_._160_._peg_._2634 or 47715_._160_._peg_._2661 or 47715_._160_._peg_._901) or (47715_._160_._peg_._2631 or 47715_._160_._peg_._2632 or 47715_._160_._peg_._2664 or 47715_._160_._peg_._902) or (47715_._160_._peg_._155 or 47715_._160_._peg_._2044 or 47715_._160_._peg_._2660 or 47715_._160_._peg_._3054 or 47715_._160_._peg_._455 or 47715_._160_._peg_._899).
- K+ [extracellular] <-> K+ [cytosol]. Potassium uptake (EC 1.A.1.-.-), encoded by 47715_._160_._peg_._1490.
- H2O [cytosol] + ATP [cytosol] + Ala-His [extracellular] -> ADP [cytosol] + Phosphate [cytosol] + H+ [cytosol] + Ala-His [cytosol]. oligopeptide-transporting ATPase (EC 3.6.3.23, 3.A.1.5.-), encoded by (47715_._160_._peg_._2630 or 47715_._160_._peg_._2663 or 47715_._160_._peg_._903) or (47715_._160_._peg_._2634 or 47715_._160_._peg_._2661 or 47715_._160_._peg_._901) or (47715_._160_._peg_._2631 or 47715_._160_._peg_._2632 or 47715_._160_._peg_._2664 or 47715_._160_._peg_._902) or (47715_._160_._peg_._155 or 47715_._160_._peg_._2044 or 47715_._160_._peg_._2660 or 47715_._160_._peg_._3054 or 47715_._160_._peg_._455 or 47715_._160_._peg_._899).
- H2O [cytosol] + ATP [cytosol] + Thiamin [extracellular] -> ADP [cytosol] + Phosphate [cytosol] + H+ [cytosol] + Thiamin [cytosol]. thiamine transport via ABC system (EC 7.6.2.p), encoded by 47715_._160_._peg_._213 and 47715_._160_._peg_._214.
- H+ [extracellular] + L-Inositol [extracellular] <-> H+ [cytosol] + L-Inositol [cytosol]. Myo-inositol transporter 1, encoded by 47715_._160_._peg_._511 or 47715_._160_._peg_._698.
- CO2 [extracellular] <-> CO2 [cytosol]. CO2 transporter via diffusion, no gene assigned.
- H+ [extracellular] + Folate [extracellular] -> H+ [cytosol] + Folate [cytosol]. folate transport via proton simport, no gene assigned.
- Cl- [extracellular] -> Cl- [cytosol]. chlorideion transport out via diffusion, no gene assigned.
- H+ [extracellular] + L-Valine [extracellular] -> H+ [cytosol] + L-Valine [cytosol]. L-valine transport in via proton symport, no gene assigned.
- H+ [extracellular] + L-Isoleucine [extracellular] -> H+ [cytosol] + L-Isoleucine [cytosol]. Branched chain amino acid:H+ symporter (Isoleucine), no gene assigned.
- Ca2+ [extracellular] + H+ [cytosol] -> Ca2+ [cytosol] + H+ [extracellular]. calcium transport in/out via proton antiporter (EC 2.A.19.-.-), no gene assigned.
- Sulfate [extracellular] + H+ [extracellular] -> Sulfate [cytosol] + H+ [cytosol]. sulfate transport in via proton symport (EC 2.A.53.-.-), no gene assigned.
- Menaquinone 7 [extracellular] -> Menaquinone 7 [cytosol]. Menaquinone transport, no gene assigned.
- PAN [extracellular] + Na+ [extracellular] -> PAN [cytosol] + Na+ [cytosol]. Pantothenate sodium symporter, no gene assigned.
- H2O [cytosol] + ATP [cytosol] + Heme [extracellular] -> ADP [cytosol] + Phosphate [cytosol] + Heme [cytosol] + H+ [cytosol]. Heme transport via ABC system, no gene assigned.
- Nicotinamide ribonucleotide [extracellular] -> Nicotinamide ribonucleotide [cytosol]. NMN permease, no gene assigned.
- L-Tryptophan [extracellular] + H+ [extracellular] -> L-Tryptophan [cytosol] + H+ [cytosol]. L-tryptophan transport in via proton symport (EC 2.A.3.1.-), no gene assigned.
- H+ [extracellular] + ocdca [extracellular] -> H+ [cytosol] + ocdca [cytosol]. Octadecanoate transport via proton symport, no gene assigned.
- H2O [cytosol] + ATP [cytosol] + Spermidine [extracellular] -> ADP [cytosol] + Phosphate [cytosol] + H+ [cytosol] + Spermidine [cytosol]. spermidine transport via ABC system (EC 3.6.3.31), no gene assigned.
- L-Arginine [extracellular] + H+ [extracellular] -> L-Arginine [cytosol] + H+ [cytosol]. ARGt2, no gene assigned.
- H2O [cytosol] + ATP [cytosol] + Cu2+ [extracellular] -> ADP [cytosol] + Phosphate [cytosol] + Cu2+ [cytosol] + H+ [cytosol]. Copper transport via ABC system, encoded by 47715_._160_._peg_._391 or 47715_._160_._peg_._681 or 47715_._160_._peg_._682.
- H2O [cytosol] + ATP [cytosol] + Cu2+ [cytosol] -> ADP [cytosol] + Phosphate [cytosol] + Cu2+ [extracellular] + H+ [cytosol]. Copper-transporting ATPase (EC 3.6.3.-, 3.6.3.4, 3.A.3.-.-), encoded by 47715_._160_._peg_._391 or 47715_._160_._peg_._681 or 47715_._160_._peg_._682.
- H2O [cytosol] + ATP [cytosol] + Mg [extracellular] -> ADP [cytosol] + Phosphate [cytosol] + H+ [cytosol] + Mg [cytosol]. Mg2+-importing ATPase (EC 3.6.3.2, 7.2.2.m), no gene assigned.
- Mg [cytosol] <-> Mg [extracellular]. magnesium transport in/out via permease (no H+) (EC 1.A.35.-.-), encoded by 47715_._160_._peg_._1684 or 47715_._160_._peg_._2379.
- H2O [cytosol] + ATP [cytosol] + D-Ribose [extracellular] -> ADP [cytosol] + Phosphate [cytosol] + H+ [cytosol] + D-Ribose [cytosol]. monosaccharide-transporting ATPase (EC 3.6.3.17), encoded by 47715_._160_._peg_._225 and 47715_._160_._peg_._226 and 47715_._160_._peg_._227.
- H2O [cytosol] + ATP [cytosol] + D-Ribose [cytosol] -> ADP [cytosol] + Phosphate [cytosol] + H+ [cytosol] + D-Ribose [extracellular]. D-ribose transport out via ABC system (EC 3.A.1.2.-), encoded by 47715_._160_._peg_._225 and 47715_._160_._peg_._226 and 47715_._160_._peg_._227.

Subsystem: Transport